Pathway: Shigellosis - Yersinia enterocolitica 2516-87
KEGG pathway yet05131
Organism: Yersinia enterocolitica 2516-87 (Prokaryotes > Bacteria > Enterobacteria > Yersinia)
Projected from a reference pathway through KEGG orthologs, so not all of it need apply to this organism.
Class: Human Diseases > Infectious disease: bacterial

## Genes
* CH48_2342: hypothetical protein [K02406]
* flaA (CH48_3342): flagellin [K02406]
* flaA (CH48_3343): flagellin [K02406]
* flaA (CH48_3344): flagellin [K02406]
* eprI (CH48_1293): type III secretion apparatus needle protein [K03221]
* eprI (CH48_4197): type III secretion apparatus needle protein [K03221]
* CH48_1853: putative fimbrial protein [K07345]
* CH48_2189: putative fimbrial subunit protein [K07345]
* CH48_2192: putative p pilus assembly protein, pilin FimA [K07345]
* CH48_3189: putative fimbrial protein [K07345]
* CH48_3250: fimbrial family protein [K07345]
